A KEGG organism pathway
Organism: Thiomicrolovo sulfuroxydans (Prokaryotes > Bacteria > Campylobacterota > Thiomicrolovo)
Genes are placed on KEGG's reference pathway by orthology. The organism may not use every step.
Only part of this genome's gene assignments is listed here.

Reaction sequence 1:
1) ADP => dADP. dADP + Thioredoxin disulfide + H2O <=> Thioredoxin + ADP (R02017, EC 1.17.4.1). Catalysed by ribonucleoside-diphosphate reductase alpha chain: LOH54_12845; ribonucleoside-diphosphate reductase beta chain: LOH54_12880.
2) dADP <=> dATP. ATP + dADP <=> ADP + dATP (R01137, EC 2.7.4.6). Catalysed by nucleoside-diphosphate kinase: ndk (LOH54_03300).
3) New starting compound: GDP => dGDP. dGDP + Thioredoxin disulfide + H2O <=> GDP + Thioredoxin (R02019, EC 1.17.4.1). Catalysed by ribonucleoside-diphosphate reductase alpha chain: LOH54_12845; ribonucleoside-diphosphate reductase beta chain: LOH54_12880.
4) dGDP <=> dGTP. ATP + dGDP <=> ADP + dGTP (R01857, EC 2.7.4.6). Catalysed by nucleoside-diphosphate kinase: ndk.
5) New starting compound: CDP => dCDP. dCDP + Thioredoxin disulfide + H2O <=> Thioredoxin + CDP (R02024, EC 1.17.4.1). Catalysed by ribonucleoside-diphosphate reductase alpha chain: LOH54_12845; ribonucleoside-diphosphate reductase beta chain: LOH54_12880.
6) dCDP <=> dCTP. ATP + dCDP <=> ADP + dCTP (R02326, EC 2.7.4.6). Catalysed by nucleoside-diphosphate kinase: ndk.
7) New starting compound: UDP <=> dUDP. dUDP + Thioredoxin disulfide + H2O <=> Thioredoxin + UDP (R02018, EC 1.17.4.1). Catalysed by ribonucleoside-diphosphate reductase alpha chain: LOH54_12845; ribonucleoside-diphosphate reductase beta chain: LOH54_12880.
8) dUDP <=> dUTP. ATP + dUDP <=> ADP + dUTP (R02331, EC 2.7.4.6). Catalysed by nucleoside-diphosphate kinase: ndk.

Reaction sequence 2:
1) IMP => Xanthosine 5'-phosphate. IMP + NAD+ + H2O <=> Xanthosine 5'-phosphate + NADH + H+ (R01130, EC 1.1.1.205). Catalysed by IMP dehydrogenase: guaB (LOH54_08845).
2) Xanthosine 5'-phosphate => GMP. ATP + Xanthosine 5'-phosphate + Ammonia <=> AMP + Diphosphate + GMP (R01230, EC 6.3.5.2). Catalysed by GMP synthase (glutamine-hydrolysing): LOH54_02760, guaA (LOH54_10485). Alternatively: ATP + Xanthosine 5'-phosphate + L-Glutamine + H2O <=> AMP + Diphosphate + GMP + L-Glutamate (R01231, EC 6.3.5.2). Catalysed by GMP synthase (glutamine-hydrolysing): LOH54_02760, guaA.
3) GMP <=> GDP. ATP + GMP <=> ADP + GDP (R00332, EC 2.7.4.8). Catalysed by guanylate kinase: gmk (LOH54_11600).
4) GDP <=> GTP. ATP + GDP <=> ADP + GTP (R00330, EC 2.7.4.6). Catalysed by nucleoside-diphosphate kinase: ndk.

Reaction sequence 3:
1) UMP <=> UDP. ATP + UMP <=> ADP + UDP (R00158, EC 2.7.4.22). Catalysed by uridylate kinase: pyrH (LOH54_10435).
2) UDP <=> UTP. ATP + UDP <=> ADP + UTP (R00156, EC 2.7.4.6). Catalysed by nucleoside-diphosphate kinase: ndk.
3) UTP => CTP. ATP + UTP + Ammonia <=> ADP + Orthophosphate + CTP (R00571, EC 6.3.4.2). Catalysed by CTP synthase: LOH54_12450. Alternatively: ATP + UTP + L-Glutamine + H2O <=> ADP + Orthophosphate + CTP + L-Glutamate (R00573, EC 6.3.4.2). Catalysed by CTP synthase: LOH54_12450.
4) CTP <=> CDP. ATP + CDP <=> ADP + CTP (R00570, EC 2.7.4.6). Catalysed by nucleoside-diphosphate kinase: ndk.

Reaction sequence 4:
1) IMP => N6-(1,2-Dicarboxyethyl)-AMP. GTP + IMP + L-Aspartate <=> GDP + Orthophosphate + N6-(1,2-Dicarboxyethyl)-AMP (R01135, EC 6.3.4.4). Catalysed by adenylosuccinate synthase: LOH54_01340.
2) N6-(1,2-Dicarboxyethyl)-AMP => AMP. N6-(1,2-Dicarboxyethyl)-AMP <=> Fumarate + AMP (R01083, EC 4.3.2.2). Catalysed by adenylosuccinate lyase: purB (LOH54_12840).
3) AMP <=> ADP. ATP + AMP <=> 2 ADP (R00127, EC 2.7.4.3). Catalysed by adenylate kinase: adk (LOH54_06475), LOH54_06480.
4) ADP <=> ATP. ATP + NDP <=> ADP + Nucleoside triphosphate (R00331, EC 2.7.4.6). Catalysed by nucleoside-diphosphate kinase: ndk.

Reaction sequence 5 (genes listed for only part of it):
1) UDP <=> dUDP. Reaction R02018 (LOH54_12845, LOH54_12880), as in step 7 of reaction sequence 1.
2) dUDP <=> dUTP. Reaction R02331 (ndk), as in step 8 of reaction sequence 1.
3) dUTP => dUMP. Reaction R02100.
4) dUMP => dTMP. Reaction R02101 or R06613.
5) dTMP => dTDP. ATP + dTMP <=> ADP + dTDP (R02094, EC 2.7.4.9). Catalysed by dTMP kinase: tmk (LOH54_05200).
6) dTDP <=> dTTP. ATP + dTDP <=> ADP + dTTP (R02093, EC 2.7.4.6). Catalysed by nucleoside-diphosphate kinase: ndk.

Reaction sequence 6 (genes listed for only part of it):
1) AMP => IMP. Reaction R00181.
2) IMP => Inosine. IMP + H2O <=> Inosine + Orthophosphate (R01126, EC 3.1.3.5). Catalysed by 5'-nucleotidase: LOH54_07380; 5'/3'-nucleotidase: surE (LOH54_10810).
3) From the substrate of step 1: AMP => Adenosine. AMP + H2O <=> Adenosine + Orthophosphate (R00183, EC 3.1.3.5). Catalysed by 5'-nucleotidase: LOH54_07380; 5'/3'-nucleotidase: surE.
4) Adenosine => Inosine. Adenosine + H2O <=> Inosine + Ammonia (R01560, EC 3.5.4.4). Catalysed by purine-nucleoside/S-methyl-5'-thioadenosine phosphorylase / adenosine deaminase: pgeF (LOH54_02615).
5) Inosine <=> Hypoxanthine. Inosine + Orthophosphate <=> Hypoxanthine + alpha-D-Ribose 1-phosphate (R01863, EC 2.4.2.1). Catalysed by purine-nucleoside/S-methyl-5'-thioadenosine phosphorylase / adenosine deaminase: pgeF; purine/pyrimidine-nucleoside phosphorylase: LOH54_08410.
6) Hypoxanthine => Xanthine. Reaction R01768 or R01769.
7) Xanthine => Urate. Reaction R02103 or R02107.

Reaction sequence 7 (genes listed for only part of it):
1) GMP => Guanosine. GMP + H2O <=> Guanosine + Orthophosphate (R01227, EC 3.1.3.5). Catalysed by 5'-nucleotidase: LOH54_07380; 5'/3'-nucleotidase: surE.
2) Guanosine <=> Guanine. Guanosine + Orthophosphate <=> Guanine + alpha-D-Ribose 1-phosphate (R02147, EC 2.4.2.1). Catalysed by purine-nucleoside/S-methyl-5'-thioadenosine phosphorylase / adenosine deaminase: pgeF; purine/pyrimidine-nucleoside phosphorylase: LOH54_08410.
3) Guanine => Xanthine. Reaction R01676.
4) Xanthine => Urate. Reaction R02103 or R02107.

Further reactions:
  Adenine <=> AMP. AMP + Diphosphate <=> Adenine + 5-Phospho-alpha-D-ribose 1-diphosphate (R00190, EC 2.4.2.7). Catalysed by adenine phosphoribosyltransferase: LOH54_06330.
  Adenine => Hypoxanthine. Adenine + H2O <=> Hypoxanthine + Ammonia (R01244, EC 3.5.4.2). Catalysed by adenine deaminase: ade (LOH54_11660).
  dGTP => Deoxyguanosine. dGTP + H2O <=> Deoxyguanosine + Triphosphate (R01856, EC 3.1.5.1). Catalysed by dGTPase: dgt (LOH54_12890).
  dGMP => Deoxyguanosine. dGMP + H2O <=> Deoxyguanosine + Orthophosphate (R01968, EC 3.1.3.5). Catalysed by 5'-nucleotidase: LOH54_07380; 5'/3'-nucleotidase: surE.
  Guanine => GMP. GMP + Diphosphate <=> Guanine + 5-Phospho-alpha-D-ribose 1-diphosphate (R01229, EC 2.4.2.22). Catalysed by xanthine phosphoribosyltransferase: LOH54_10640.
  dGMP <=> dGDP. ATP + dGMP <=> ADP + dGDP (R02090, EC 2.7.4.8). Catalysed by guanylate kinase: gmk.
  Uracil => UMP. UMP + Diphosphate <=> Uracil + 5-Phospho-alpha-D-ribose 1-diphosphate (R00966, EC 2.4.2.9). Catalysed by uracil phosphoribosyltransferase: upp (LOH54_01925).
  UMP => Uridine. UMP + H2O <=> Uridine + Orthophosphate (R00963, EC 3.1.3.5). Catalysed by 5'-nucleotidase: LOH54_07380; 5'/3'-nucleotidase: surE.
  Uridine <=> Uracil. Uridine + Orthophosphate <=> Uracil + alpha-D-Ribose 1-phosphate (R01876, EC 2.4.2.2). Catalysed by purine/pyrimidine-nucleoside phosphorylase: LOH54_08410.
  CMP => Cytidine. CMP + H2O <=> Cytidine + Orthophosphate (R00511, EC 3.1.3.5). Catalysed by 5'-nucleotidase: LOH54_07380; 5'/3'-nucleotidase: surE.
  Cytidine <=> Cytosine. Cytidine + Orthophosphate <=> Cytosine + alpha-D-Ribose 1-phosphate (R02296, EC 2.4.2.2). Catalysed by purine/pyrimidine-nucleoside phosphorylase: LOH54_08410.
  dUMP => dUDP. ATP + dUMP <=> ADP + dUDP (R02098, EC 2.7.4.9). Catalysed by dTMP kinase: tmk.
  dUMP => Deoxyuridine. dUMP + H2O <=> Deoxyuridine + Orthophosphate (R02102, EC 3.1.3.5). Catalysed by 5'-nucleotidase: LOH54_07380; 5'/3'-nucleotidase: surE.
  dCMP => Deoxycytidine. dCMP + H2O <=> Deoxycytidine + Orthophosphate (R01664, EC 3.1.3.5). Catalysed by 5'-nucleotidase: LOH54_07380; 5'/3'-nucleotidase: surE.
  dCTP => dUTP. dCTP + H2O <=> dUTP + Ammonia (R02325, EC 3.5.4.13). Catalysed by dCTP deaminase: dcd (LOH54_12330).
  dTMP => Thymidine. dTMP + H2O <=> Thymidine + Orthophosphate (R01569, EC 3.1.3.5). Catalysed by 5'-nucleotidase: LOH54_07380; 5'/3'-nucleotidase: surE.
  Thymidine <=> Thymine. Thymidine + Orthophosphate <=> Thymine + 2-Deoxy-D-ribose 1-phosphate (R01570, EC 2.4.2.2). Catalysed by purine/pyrimidine-nucleoside phosphorylase: LOH54_08410.
  dTTP => dTMP. dTTP + H2O <=> dTMP + Diphosphate (R11323, EC 3.6.1.-). Catalysed by nucleoside triphosphate pyrophosphatase: maf (LOH54_02190).
  Adenosine <=> Adenine. Adenosine + Orthophosphate <=> Adenine + alpha-D-Ribose 1-phosphate (R01561, EC 2.4.2.1). Catalysed by purine-nucleoside/S-methyl-5'-thioadenosine phosphorylase / adenosine deaminase: pgeF; purine/pyrimidine-nucleoside phosphorylase: LOH54_08410.
  Xanthine => Xanthosine 5'-phosphate. Xanthosine 5'-phosphate + Diphosphate <=> Xanthine + 5-Phospho-alpha-D-ribose 1-diphosphate (R02142, EC 2.4.2.22). Catalysed by xanthine phosphoribosyltransferase: LOH54_10640.
  Xanthosine 5'-phosphate => Xanthosine. Xanthosine 5'-phosphate + H2O <=> Xanthosine + Orthophosphate (R02719, EC 3.1.3.5). Catalysed by 5'-nucleotidase: LOH54_07380; 5'/3'-nucleotidase: surE.
  Xanthosine <=> Xanthine. Xanthosine + Orthophosphate <=> Xanthine + alpha-D-Ribose 1-phosphate (R02297, EC 2.4.2.1). Catalysed by purine/pyrimidine-nucleoside phosphorylase: LOH54_08410.
  ATP => dATP. dATP + Thioredoxin disulfide + H2O <=> ATP + Thioredoxin (R02014, EC 1.17.4.2). Catalysed by ribonucleoside-triphosphate reductase (thioredoxin): LOH54_09190.
  GTP => dGTP. dGTP + Thioredoxin disulfide + H2O <=> GTP + Thioredoxin (R02020, EC 1.17.4.2). Catalysed by ribonucleoside-triphosphate reductase (thioredoxin): LOH54_09190.
  UTP => UMP. UTP + H2O <=> UMP + Diphosphate (R00662, EC 3.6.1.-). Catalysed by nucleoside triphosphate pyrophosphatase: maf.
  UTP => dUTP. dUTP + Thioredoxin disulfide + H2O <=> UTP + Thioredoxin (R02023, EC 1.17.4.2). Catalysed by ribonucleoside-triphosphate reductase (thioredoxin): LOH54_09190.
  CTP => CMP. CTP + H2O <=> CMP + Diphosphate (R00515, EC 3.6.1.-). Catalysed by nucleoside triphosphate pyrophosphatase: maf.
  CTP => dCTP. dCTP + Thioredoxin disulfide + H2O <=> CTP + Thioredoxin (R02022, EC 1.17.4.2). Catalysed by ribonucleoside-triphosphate reductase (thioredoxin): LOH54_09190.
  XTP => Xanthosine 5'-phosphate. XTP + H2O <=> Xanthosine 5'-phosphate + Diphosphate (R02720, EC 3.6.1.66). Catalysed by XTP/dITP diphosphohydrolase: rdgB (LOH54_12415).
  dIDP <=> dITP. ATP + dIDP <=> ADP + dITP (R03530, EC 2.7.4.6). Catalysed by nucleoside-diphosphate kinase: ndk.
  dITP => 2'-Deoxyinosine 5'-phosphate. dITP + H2O <=> 2'-Deoxyinosine 5'-phosphate + Diphosphate (R03531, EC 3.6.1.66). Catalysed by XTP/dITP diphosphohydrolase: rdgB.
  2'-Deoxyinosine 5'-phosphate => Deoxyinosine. 2'-Deoxyinosine 5'-phosphate + H2O <=> Deoxyinosine + Orthophosphate (R12958, EC 3.1.3.5). Catalysed by 5'-nucleotidase: LOH54_07380; 5'/3'-nucleotidase: surE.
  IDP <=> ITP. ATP + IDP <=> ADP + ITP (R00722, EC 2.7.4.6). Catalysed by nucleoside-diphosphate kinase: ndk.
  dAMP <=> dADP. ATP + dAMP <=> ADP + dADP (R01547, EC 2.7.4.3). Catalysed by adenylate kinase: adk, LOH54_06480.
  dAMP => Deoxyadenosine. dAMP + H2O <=> Deoxyadenosine + Orthophosphate (R02088, EC 3.1.3.5). Catalysed by 5'-nucleotidase: LOH54_07380; 5'/3'-nucleotidase: surE.

The pathway described above: Nucleotide metabolism - Thiomicrolovo sulfuroxydans
KEGG pathway tsul01232
Class: Pathway map

Modules complete in this genome:
  Adenine ribonucleotide biosynthesis, IMP => ADP,ATP (M00049)
  Guanine ribonucleotide biosynthesis, IMP => GDP,GTP (M00050)
  Pyrimidine ribonucleotide biosynthesis, UMP => UDP/UTP,CDP/CTP (M00052)
  Deoxyribonucleotide biosynthesis, ADP/GDP/CDP/UDP => dATP/dGTP/dCTP/dUTP (M00053)
